A KEGG organism pathway
Organism: Amycolatopsis sp. YIM 10 (Prokaryotes > Bacteria > Actinomycetota > Amycolatopsis) (part 9 of 12)
Projected from a reference pathway through KEGG orthologs, so not all of it need apply to this organism.

[Further reactions]
(S)-2-Methylbutanoyl-CoA <=> [Dihydrolipoyllysine-residue (2-methylpropanoyl)transferase] S-(2-methylbutanoyl)dihydrolipoyllysine. (S)-2-Methylbutanoyl-CoA + Enzyme N6-(dihydrolipoyl)lysine <=> CoA + [Dihydrolipoyllysine-residue (2-methylpropanoyl)transferase] S-(2-methylbutanoyl)dihydrolipoyllysine (R03174, EC 2.3.1.168). Catalysed by 2-oxoisovalerate dehydrogenase E2 component (dihydrolipoyl transacylase): bkdC, pdhC3.
alpha-D-Glucose <=> D-Fructose (R00878, EC 5.3.1.5). Catalysed by xylose isomerase: xylA2 (YIM_36355).
D-Fructose <=> D-Fructose 6-phosphate. ATP + D-Fructose <=> ADP + D-Fructose 6-phosphate (R00760, EC 2.7.1.4). Catalysed by fructokinase: kdgK1 (YIM_03925).
D-Fructose 1-phosphate <=> Glycerone phosphate. D-Fructose 1-phosphate <=> Glycerone phosphate + D-Glyceraldehyde (R02568, EC 4.1.2.13). Catalysed by fructose-bisphosphate aldolase, class II: fba1, fbaA, fba2.
D-Fructose 1-phosphate <=> D-Fructose 1,6-bisphosphate. ATP + D-Fructose 1-phosphate <=> ADP + D-Fructose 1,6-bisphosphate (R13203, EC 2.7.1.56). Catalysed by 1-phosphofructokinase: pfkB1 (YIM_10420), pfkB2 (YIM_18605).
alpha-D-Glucose <=> beta-D-Glucose (R01602, EC 5.1.3.3). Catalysed by aldose 1-epimerase: galM1, galM2.
beta-D-Glucose <=> beta-D-Glucose 6-phosphate. ATP + beta-D-Glucose <=> ADP + beta-D-Glucose 6-phosphate (R01600, EC 2.7.1.2). Catalysed by glucokinase: glkA1, glkA2.
beta-D-Glucose <=> beta-D-Glucose 6-phosphate. Polyphosphate + beta-D-Glucose <=> Polyphosphate + beta-D-Glucose 6-phosphate (R02187, EC 2.7.1.63). Catalysed by polyphosphate glucokinase: ppgK.
alpha-D-Glucose <=> Dextrin. Dextrin + H2O <=> D-Glucose + Dextrin (R01791, EC 3.2.1.3). Catalysed by glucoamylase: cga1 (YIM_03340), cga3 (YIM_37225).
alpha-D-Glucose 6-phosphate <=> alpha-D-Glucose. Protein N(pi)-phospho-L-histidine + D-Glucose <=> Protein histidine + alpha-D-Glucose 6-phosphate (R02738, EC 2.7.1.199). Catalysed by sugar PTS system EIIA component: crr (YIM_17735).
CTP <=> CMP. CTP + H2O <=> CMP + Diphosphate (R00515, EC 3.6.1.-). Catalysed by nucleoside triphosphate pyrophosphatase: maf (YIM_42925).
CMP <=> Cytidine. CMP + H2O <=> Cytidine + Orthophosphate (R00511, EC 3.1.3.5). Catalysed by 5'-nucleotidase: yhcR; 5'-nucleotidase: nagD; 5'/3'-nucleotidase: surE.
Cytidine <=> Uridine. Cytidine + H2O <=> Uridine + Ammonia (R01878, EC 3.5.4.5). Catalysed by cytidine deaminase: cdd (YIM_43265).
Uracil <=> Cytosine. Cytosine + H2O <=> Uracil + Ammonia (R00974, EC 3.5.4.1). Catalysed by cytosine/creatinine deaminase: tadA2 (YIM_18400).
3-Oxo-3-ureidopropanoate <=> Malonate. 3-Oxo-3-ureidopropanoate + H2O <=> Malonate + Urea (R07629, EC 3.5.1.95). Catalysed by ureidomalonase: aam4 (YIM_43870).
Uracil <=> Pseudouridine 5'-phosphate. Uracil + D-Ribose 5-phosphate <=> Pseudouridine 5'-phosphate + H2O (R01055, EC 4.2.1.70). Catalysed by pseudouridylate synthase: psuG (YIM_14635).
CDP <=> CMP. ATP + CMP <=> ADP + CDP (R00512, EC 2.7.4.25). Catalysed by CMP/dCMP kinase: cmk (YIM_03275).
dCTP <=> dUTP. dCTP + H2O <=> dUTP + Ammonia (R02325, EC 3.5.4.13). Catalysed by dCTP deaminase: dcd (YIM_47080).
dUDP <=> dUMP. ATP + dUMP <=> ADP + dUDP (R02098, EC 2.7.4.9). Catalysed by dTMP kinase: tmk1, tmk2, tmk3.
L-Lysine <=> (3S)-3,6-Diaminohexanoate (R00461, EC 5.4.3.2). Catalysed by lysine 2,3-aminomutase: kamA (YIM_25020).
Cadaverine <=> 5-Aminopentanal. Cadaverine + H2O + Oxygen <=> 5-Aminopentanal + Ammonia + Hydrogen peroxide (R06740, EC 1.4.3.21). Catalysed by primary-amine oxidase: YIM_14950, YIM_16730.
L-Serine <=> Dehydroalanine. L-Serine <=> Dehydroalanine + H2O (R00590, EC 4.3.1.17). Catalysed by L-serine dehydratase: sdaB, sdaA.
L-Serine <=> L-Cysteine. L-Serine + Hydrogen sulfide <=> L-Cysteine + H2O (R00891, EC 4.2.1.22). Catalysed by cystathionine beta-synthase: cbs.
L-Serine <=> 5,10-Methylenetetrahydromethanopterin. L-Serine + 5,6,7,8-Tetrahydromethanopterin <=> 5,10-Methylenetetrahydromethanopterin + Glycine + H2O (R09099, EC 2.1.2.1). Catalysed by glycine hydroxymethyltransferase: glyA1, glyA2, glyA3, glyA4.
D-Glycerate <=> 2-Hydroxy-3-oxopropanoate. D-Glycerate + NAD+ <=> 2-Hydroxy-3-oxopropanoate + NADH + H+ (R01745, EC 1.1.1.60). Catalysed by 2-hydroxy-3-oxopropionate reductase: garR1 (YIM_16370), garR2 (YIM_19005), garR3 (YIM_19245), glxR2 (YIM_32630).
D-Glycerate <=> 2-Hydroxy-3-oxopropanoate. D-Glycerate + NADP+ <=> 2-Hydroxy-3-oxopropanoate + NADPH + H+ (R01747, EC 1.1.1.60). Catalysed by 2-hydroxy-3-oxopropionate reductase: garR1, garR2, garR3, glxR2.
Chitin <=> N-Acetyl-D-glucosamine. Chitin + H2O <=> N-Acetyl-D-glucosamine + Chitin (R01206, EC 3.2.1.14). Catalysed by chitinase: chiD1 (YIM_04595), chtA (YIM_14175), YIM_30740, chiC (YIM_31045), YIM_41810.
Chitin <=> Chitobiose. Chitin + H2O <=> Chitobiose + Chitin (R02334, EC 3.2.1.14). Catalysed by chitinase: chiD1, chtA, YIM_30740, chiC, YIM_41810.
Chitobiose <=> N-Acetyl-D-glucosamine. Chitobiose + H2O <=> 2 N-Acetyl-D-glucosamine (R00022, EC 3.2.1.52). Catalysed by beta-N-acetylhexosaminidase: ybbD1 (YIM_02340), ybbD2 (YIM_25505), YIM_27980; hexosaminidase: YIM_04580, exo_I, YIM_38420.
Uroporphyrinogen I <=> Coproporphyrinogen I. Uroporphyrinogen I <=> Coproporphyrinogen I + 4 CO2 (R04972, EC 4.1.1.37). Catalysed by uroporphyrinogen decarboxylase: hemE.
Protoporphyrin <=> Magnesium protoporphyrin. ATP + Protoporphyrin + Magnesium cation + H2O <=> ADP + Orthophosphate + Magnesium protoporphyrin + 2 H+ (R03877, EC 6.6.1.1). Catalysed by magnesium chelatase subunit D: bchI2 (YIM_35510); magnesium chelatase subunit I: bchI1 (YIM_27500).
Heme <=> Heme O. Heme + H2O + trans,trans-Farnesyl diphosphate <=> Heme O + Diphosphate (R07411, EC 2.5.1.141). Catalysed by heme o synthase: ctaB (YIM_18085).
Heme O <=> Heme A. Heme O + H2O + 2 Acceptor <=> Heme A + 2 Reduced acceptor (R07412, EC 1.17.99.9). Catalysed by heme a synthase: ctaA (YIM_18125).
Heme <=> Biliverdin. Heme + 6 Reduced ferredoxin + 3 Oxygen + 6 H+ <=> Biliverdin + Fe2+ + CO + 6 Oxidized ferredoxin + 3 H2O (R11579, EC 1.14.15.20). Catalysed by heme oxygenase (biliverdin-producing, ferredoxin): pbsA1 (YIM_03710).
Hydroxyproline <=> L-1-Pyrroline-3-hydroxy-5-carboxylate. Hydroxyproline + NAD+ <=> L-1-Pyrroline-3-hydroxy-5-carboxylate + NADH + H+ (R03291, EC 1.5.1.2). Catalysed by pyrroline-5-carboxylate reductase: YIM_33965, proC.
Hydroxyproline <=> L-1-Pyrroline-3-hydroxy-5-carboxylate. Hydroxyproline + NADP+ <=> L-1-Pyrroline-3-hydroxy-5-carboxylate + NADPH + H+ (R03293, EC 1.5.1.2). Catalysed by pyrroline-5-carboxylate reductase: YIM_33965, proC.
L-Proline <=> D-Proline (R01255, EC 5.1.1.4). Catalysed by proline racemase: YIM_20765.
UMP <=> UTP. UTP + H2O <=> UMP + Diphosphate (R00662, EC 3.6.1.-). Catalysed by nucleoside triphosphate pyrophosphatase: maf.
UMP <=> Uridine. UMP + H2O <=> Uridine + Orthophosphate (R00963, EC 3.1.3.5). Catalysed by 5'-nucleotidase: yhcR; 5'-nucleotidase: nagD; 5'/3'-nucleotidase: surE.
UMP <=> Uracil. UMP + Diphosphate <=> Uracil + 5-Phospho-alpha-D-ribose 1-diphosphate (R00966, EC 2.4.2.9). Catalysed by uracil phosphoribosyltransferase: upp (YIM_43180); pyrimidine operon attenuation protein / uracil phosphoribosyltransferase: pyrR (YIM_17820).
Riboflavin <=> FMN. FMN + H2O <=> Riboflavin + Orthophosphate (R00548, EC 3.1.3.102). Catalysed by FMN hydrolase / 5-amino-6-(5-phospho-D-ribitylamino)uracil phosphatase: YIM_07405.
Thiamin diphosphate <=> Thiamin monophosphate. Thiamin diphosphate + H2O <=> Thiamin monophosphate + Orthophosphate (R00615, EC 3.6.1.-). Catalysed by ribosome biogenesis GTPase / thiamine phosphate phosphatase: rsgA1, rsgA2.
Thiamin diphosphate <=> Thiamin triphosphate. Thiamin diphosphate + ADP <=> Thiamin triphosphate + AMP (R11319, EC 2.7.4.3). Catalysed by adenylate kinase: adk.
1-Phosphatidyl-D-myo-inositol <=> Inositol 1-phosphate. 1-Phosphatidyl-D-myo-inositol + H2O <=> Inositol 1-phosphate + 1,2-Diacyl-sn-glycerol (R03332, EC 3.1.4.3). Catalysed by phospholipase C: plcN (YIM_17615), plcB (YIM_28450).
Inositol 1-phosphate <=> myo-Inositol. Inositol 1-phosphate + H2O <=> myo-Inositol + Orthophosphate (R01185, EC 3.1.3.25). Catalysed by myo-inositol-1(or 4)-monophosphatase: impA1, suhB, impA2.
myo-Inositol <=> 2,4,6/3,5-Pentahydroxycyclohexanone. myo-Inositol + NAD+ <=> 2,4,6/3,5-Pentahydroxycyclohexanone + NADH + H+ (R01183, EC 1.1.1.18). Catalysed by myo-inositol 2-dehydrogenase / D-chiro-inositol 1-dehydrogenase: ligC1 (YIM_09760), idhA2 (YIM_10550), iolG (YIM_17520).
2,4,6/3,5-Pentahydroxycyclohexanone <=> 3D-3,5/4-Trihydroxycyclohexane-1,2-dione. 2,4,6/3,5-Pentahydroxycyclohexanone <=> 3D-3,5/4-Trihydroxycyclohexane-1,2-dione + H2O (R02782, EC 4.2.1.44). Catalysed by inosose dehydratase: iolE1 (YIM_10540).
3D-3,5/4-Trihydroxycyclohexane-1,2-dione <=> 5-Deoxy-D-glucuronate. 3D-3,5/4-Trihydroxycyclohexane-1,2-dione + H2O <=> 5-Deoxy-D-glucuronate (R08603, EC 3.7.1.22). Catalysed by 3D-(3,5/4)-trihydroxycyclohexane-1,2-dione acylhydrolase (decyclizing): iolD (YIM_10505).
5-Deoxy-D-glucuronate <=> 2-Deoxy-5-keto-D-gluconic acid (R08503, EC 5.3.1.30). Catalysed by 5-deoxy-glucuronate isomerase: iolB (YIM_10510).
1-Phosphatidyl-D-myo-inositol <=> Phosphatidyl-myo-inositol monomannoside. GDP-D-mannose + 1-Phosphatidyl-D-myo-inositol <=> GDP + Phosphatidyl-myo-inositol monomannoside (R12038, EC 2.4.1.345). Catalysed by phosphatidyl-myo-inositol alpha-mannosyltransferase: pimA2 (YIM_17345).
Phosphatidyl-myo-inositol monomannoside <=> Triacylated phosphatidyl-myo-inositol monomannoside. Acyl-CoA + Phosphatidyl-myo-inositol monomannoside <=> CoA + Triacylated phosphatidyl-myo-inositol monomannoside (R12039, EC 2.3.1.265). Catalysed by phosphatidylinositol dimannoside acyltransferase: YIM_17340.
Triacylated phosphatidyl-myo-inositol monomannoside <=> Triacylated phosphatidyl-myo-inositol dimannoside. GDP-D-mannose + Triacylated phosphatidyl-myo-inositol monomannoside <=> GDP + Triacylated phosphatidyl-myo-inositol dimannoside (R12041, EC 2.4.1.346). Catalysed by phosphatidyl-myo-inositol dimannoside synthase: pimB2 (YIM_12415).
Triacylated phosphatidyl-myo-inositol dimannoside <=> Triacylated phosphatidyl-myo-inositol trimannoside. GDP-D-mannose + Triacylated phosphatidyl-myo-inositol dimannoside <=> GDP + Triacylated phosphatidyl-myo-inositol trimannoside (R11994, EC 2.4.1.-). Catalysed by alpha-1,6-mannosyltransferase: pimC (YIM_45140).
Phosphatidyl-myo-inositol monomannoside <=> Phosphatidyl-myo-inositol dimannoside. GDP-D-mannose + Phosphatidyl-myo-inositol monomannoside <=> GDP + Phosphatidyl-myo-inositol dimannoside (R12040, EC 2.4.1.346). Catalysed by phosphatidyl-myo-inositol dimannoside synthase: pimB2.
Phosphatidyl-myo-inositol dimannoside <=> Triacylated phosphatidyl-myo-inositol dimannoside. Acyl-CoA + Phosphatidyl-myo-inositol dimannoside <=> CoA + Triacylated phosphatidyl-myo-inositol dimannoside (R12042, EC 2.3.1.265). Catalysed by phosphatidylinositol dimannoside acyltransferase: YIM_17340.
Menaquinone <=> Menaquinol. Menaquinone + H+ + NADH <=> Menaquinol + NAD+ (R02964, EC 1.6.5.2). Catalysed by NAD(P)H dehydrogenase (quinone): kefF (YIM_14385); NAD(P)H dehydrogenase (quinone): qorB1 (YIM_36090), qorB2 (YIM_43125).
4-Hydroxybenzoate <=> 4-Hydroxybenzaldehyde. 4-Hydroxybenzaldehyde + NAD+ + H2O <=> 4-Hydroxybenzoate + NADH + H+ (R01293, EC 1.2.1.28). Catalysed by benzaldehyde dehydrogenase (NAD): xylC1, xylC2, xylC3.
4-Hydroxybenzoate <=> 3,4-Dihydroxybenzoate. 4-Hydroxybenzoate + Oxygen + NADPH + H+ <=> 3,4-Dihydroxybenzoate + NADP+ + H2O (R01298, EC 1.14.13.2). Catalysed by p-hydroxybenzoate 3-monooxygenase: pobA (YIM_35120).
2-Polyprenyl-6-methoxy-1,4-benzoquinone <=> 2-Polyprenyl-3-methyl-6-methoxy-1,4-benzoquinone. 2-Polyprenyl-6-methoxy-1,4-benzoquinone + S-Adenosyl-L-methionine <=> 2-Polyprenyl-3-methyl-6-methoxy-1,4-benzoquinone + S-Adenosyl-L-homocysteine (R08774). Catalysed by demethylmenaquinone methyltransferase / 2-methoxy-6-polyprenyl-1,4-benzoquinol methylase: ubiE10.
Links Ubiquinol and Ubiquinone. 2 Ubiquinol + Oxygen + 4 H+ <=> 2 Ubiquinone + 2 H2O + 4 H+ (R11325, EC 7.1.1.7). Catalysed by cytochrome bd ubiquinol oxidase subunit I: cydA1 (YIM_00840), cydA2 (YIM_42465); cytochrome bd ubiquinol oxidase subunit II: cydB1 (YIM_00845), cydB2 (YIM_42470).
L-Homocysteine <=> L-Methionine. S-Methyl-L-methionine + L-Homocysteine <=> 2 L-Methionine (R11063, EC 2.1.1.10). Catalysed by homocysteine S-methyltransferase: mmuM (YIM_19375).
meso-2,6-Diaminoheptanedioate <=> UDP-N-acetylmuramoyl-L-alanyl-gamma-D-glutamyl-meso-2,6-diaminopimelate. ATP + UDP-N-acetylmuramoyl-L-alanyl-D-glutamate + meso-2,6-Diaminoheptanedioate <=> ADP + Orthophosphate + UDP-N-acetylmuramoyl-L-alanyl-gamma-D-glutamyl-meso-2,6-diaminopimelate (R02788, EC 6.3.2.13). Catalysed by UDP-N-acetylmuramoyl-L-alanyl-D-glutamate--2,6-diaminopimelate ligase: murE (YIM_13875).
UDP-N-acetylmuramoyl-L-alanyl-gamma-D-glutamyl-meso-2,6-diaminopimelate <=> UDP-N-acetylmuramoyl-L-alanyl-D-glutamyl-6-carboxy-L-lysyl-D-alanyl-D-alanine. ATP + UDP-N-acetylmuramoyl-L-alanyl-gamma-D-glutamyl-meso-2,6-diaminopimelate + D-Alanyl-D-alanine <=> ADP + Orthophosphate + UDP-N-acetylmuramoyl-L-alanyl-D-glutamyl-6-carboxy-L-lysyl-D-alanyl-D-alanine (R04617, EC 6.3.2.10). Catalysed by UDP-N-acetylmuramoyl-tripeptide--D-alanyl-D-alanine ligase: murF (YIM_13880).
UDP-N-acetylmuramoyl-L-alanyl-D-glutamyl-6-carboxy-L-lysyl-D-alanyl-D-alanine <=> Undecaprenyl-diphospho-N-acetylmuramoyl-L-alanyl-D-glutamyl-meso-2,6-diaminopimeloyl-D-alanyl-D-alanine. UDP-N-acetylmuramoyl-L-alanyl-D-glutamyl-6-carboxy-L-lysyl-D-alanyl-D-alanine + di-trans,poly-cis-Undecaprenyl phosphate <=> UMP + Undecaprenyl-diphospho-N-acetylmuramoyl-L-alanyl-D-glutamyl-meso-2,6-diaminopimeloyl-D-alanyl-D-alanine (R05630, EC 2.7.8.13). Catalysed by phospho-N-acetylmuramoyl-pentapeptide-transferase: mraY (YIM_13885).
Undecaprenyl-diphospho-N-acetylmuramoyl-L-alanyl-D-glutamyl-meso-2,6-diaminopimeloyl-D-alanyl-D-alanine <=> Undecaprenyl-diphospho-N-acetylmuramoyl-(N-acetylglucosamine)-L-alanyl-D-glutamyl-meso-2,6-diaminopimeloyl-D-alanyl-D-alanine. Undecaprenyl-diphospho-N-acetylmuramoyl-L-alanyl-D-glutamyl-meso-2,6-diaminopimeloyl-D-alanyl-D-alanine + UDP-N-acetyl-alpha-D-glucosamine <=> Undecaprenyl-diphospho-N-acetylmuramoyl-(N-acetylglucosamine)-L-alanyl-D-glutamyl-meso-2,6-diaminopimeloyl-D-alanyl-D-alanine + UDP (R05032, EC 2.4.1.227). Catalysed by UDP-N-acetylglucosamine--N-acetylmuramyl-(pentapeptide) pyrophosphoryl-undecaprenol N-acetylglucosamine transferase: murG1 (YIM_13900), murG2 (YIM_36550).
Sucrose <=> D-Glucose + D-Fructose. Sucrose + H2O <=> D-Fructose + D-Glucose (R00801, EC 3.2.1.20). Catalysed by alpha-glucosidase: YIM_18660, malL1 (YIM_39075), malL2 (YIM_39935), YIM_43290.
alpha,alpha-Trehalose <=> D-Glucose. alpha,alpha-Trehalose + Orthophosphate <=> D-Glucose + beta-D-Glucose 1-phosphate (R02727, EC 2.4.1.64). Catalysed by alpha,alpha-trehalose phosphorylase: treP (YIM_35610).
UDP-glucose <=> alpha,alpha'-Trehalose 6-phosphate. UDP-glucose + alpha-D-Glucose 6-phosphate <=> UDP + alpha,alpha'-Trehalose 6-phosphate (R02737, EC 2.4.1.15). Catalysed by trehalose 6-phosphate synthase: otsA (YIM_02900).
Cellulose <=> Cellobiose. Cellulose + H2O <=> Cellulose + Cellobiose (R02886, EC 3.2.1.91). Catalysed by cellulose 1,4-beta-cellobiosidase: cbhA (YIM_19835).
Cellobiose <=> D-Glucose. Cellobiose + H2O <=> 2 D-Glucose (R00306, EC 3.2.1.21). Catalysed by beta-glucosidase: bglB1, bglB4, bglB5, bglB6, bglX3; beta-glucosidase: bglA1, bglB2, bglB3, bglA2, bglA4, bglA5, bglA6, bglA8.
Cellulose <=> Cellodextrin. Cellulose + H2O <=> Cellulose + Cellodextrin (R11307, EC 3.2.1.4). Catalysed by endoglucanase: celD (YIM_19780), cel1 (YIM_19795), celB (YIM_19830), YIM_19870, celE1 (YIM_27310), celA1 (YIM_32705), celA2 (YIM_41295), celI (YIM_42500).
Cellodextrin <=> Cellobiose. Cellodextrin + (n-2) H2O <=> (n-2) D-Glucose + Cellobiose (R02887, EC 3.2.1.21). Catalysed by beta-glucosidase: bglB1, bglB4, bglB5, bglB6, bglX3; beta-glucosidase: bglA1, bglB2, bglB3, bglA2, bglA4, bglA5, bglA6, bglA8.
Cellodextrin <=> Cellobiose (R11308, EC 3.2.1.4, 3.2.1.91). Catalysed by endoglucanase: celD, cel1, celB, YIM_19870, celE1, celA1, celA2, celI; cellulose 1,4-beta-cellobiosidase: cbhA.
beta-D-Glucoside <=> D-Glucose. beta-D-Glucoside + H2O <=> D-Glucose + ROH (R03527, EC 3.2.1.21). Catalysed by beta-glucosidase: bglB1, bglB4, bglB5, bglB6, bglX3; beta-glucosidase: bglA1, bglB2, bglB3, bglA2, bglA4, bglA5, bglA6, bglA8.
D-Glucuronolactone <=> D-Glucarate. D-Glucuronolactone + NAD+ + 2 H2O <=> D-Glucarate + NADH + H+ (R02957, EC 1.2.1.3). Catalysed by aldehyde dehydrogenase (NAD+): ald2, geoB1, geoB2, puuC1, geoB3, aldA4.
D-Glucarate <=> 5-Dehydro-4-deoxy-D-glucarate. D-Glucarate <=> 5-Dehydro-4-deoxy-D-glucarate + H2O (R02752, EC 4.2.1.40). Catalysed by glucarate dehydratase: gudD1 (YIM_16550), gudD2 (YIM_26240).
5-Dehydro-4-deoxy-D-glucarate <=> 2,5-Dioxopentanoate. 5-Dehydro-4-deoxy-D-glucarate <=> 2,5-Dioxopentanoate + H2O + CO2 (R02279, EC 4.2.1.41). Catalysed by 5-dehydro-4-deoxyglucarate dehydratase: YIM_14775, YIM_26235.
D-Glucarate <=> 2-Dehydro-3-deoxy-D-glucarate. D-Glucarate <=> 2-Dehydro-3-deoxy-D-glucarate + H2O (R08056, EC 4.2.1.40). Catalysed by glucarate dehydratase: gudD1, gudD2.
2-Dehydro-3-deoxy-L-arabinonate <=> 2,5-Dioxopentanoate. 2-Dehydro-3-deoxy-L-arabinonate <=> 2,5-Dioxopentanoate + H2O (R02278, EC 4.2.1.43). Catalysed by 2-keto-3-deoxy-L-arabinonate dehydratase: araD (YIM_17550).
L-Xylulose <=> L-Xylulose 1-phosphate. ATP + L-Xylulose <=> ADP + L-Xylulose 1-phosphate (R01902, EC 2.7.1.5). Catalysed by rhamnulokinase: rhaB (YIM_18665).
L-Arabinose <=> L-Ribulose (R01761, EC 5.3.1.4). Catalysed by L-arabinose isomerase: YIM_16790.
O-Succinyl-L-homoserine <=> 2-Oxobutanoate. O-Succinyl-L-homoserine + H2O <=> 2-Oxobutanoate + Succinate + Ammonia (R00999, EC 2.5.1.48). Catalysed by cystathionine gamma-synthase: metC, metB.
O-Succinyl-L-homoserine <=> L-Homocysteine. O-Succinyl-L-homoserine + Hydrogen sulfide <=> L-Homocysteine + Succinate (R01288, EC 2.5.1.48). Catalysed by cystathionine gamma-synthase: metC, metB.
Indole-3-acetaldehyde <=> Indole-3-acetate. Indole-3-acetaldehyde + NAD+ + H2O <=> Indole-3-acetate + NADH + H+ (R02678, EC 1.2.1.3). Catalysed by aldehyde dehydrogenase (NAD+): ald2, geoB1, geoB2, puuC1, geoB3, aldA4.
(Indol-3-yl)acetamide <=> Indole-3-acetate. (Indol-3-yl)acetamide + H2O <=> Indole-3-acetate + Ammonia (R03096, EC 3.5.1.4). Catalysed by amidase: nylA1, nylA2, amiE, gatA3, atzE, aam3, aam5.
3-Indoleacetonitrile <=> Indole-3-acetate. 3-Indoleacetonitrile + 2 H2O <=> Indole-3-acetate + Ammonia (R03093, EC 3.5.5.1). Catalysed by nitrilase: YIM_14225.
Phenylacetyl-CoA <=> Phenylacetic acid. Phenylacetyl-CoA + H2O <=> Phenylacetic acid + CoA (R09840, EC 3.1.2.-). Catalysed by acyl-CoA thioesterase: paaI (YIM_03025).
3-Oxoadipate <=> 2-Maleylacetate. 3-Oxoadipate + NAD+ <=> 2-Maleylacetate + NADH + H+ (R02988, EC 1.3.1.32). Catalysed by maleylacetate reductase: tfdF.
3-Oxoadipate <=> 2-Maleylacetate. 3-Oxoadipate + NADP+ <=> 2-Maleylacetate + NADPH + H+ (R02989, EC 1.3.1.32). Catalysed by maleylacetate reductase: tfdF.
3,4-Dihydroxy-L-phenylalanine <=> L-Tyrosine. L-Tyrosine + Hydrogen peroxide <=> 3,4-Dihydroxy-L-phenylalanine + H2O (R12611, EC 1.11.2.6). Catalysed by L-tyrosine peroxygenase: YIM_25150.
L-Formylkynurenine <=> Formylanthranilate. L-Formylkynurenine + H2O <=> Formylanthranilate + L-Alanine (R03936, EC 3.7.1.3). Catalysed by kynureninase: kynU1, kynU3.
Formylanthranilate <=> Anthranilate. Formylanthranilate + H2O <=> Formate + Anthranilate (R00988, EC 3.5.1.9). Catalysed by arylformamidase: nlhH6.
Anthranilate <=> L-Kynurenine. L-Kynurenine + H2O <=> Anthranilate + L-Alanine (R00987, EC 3.7.1.3). Catalysed by kynureninase: kynU1, kynU3.
3-Hydroxyanthranilate <=> Cinnavalininate. 2 3-Hydroxyanthranilate + 4 Oxygen <=> Cinnavalininate + 2 Superoxide + 2 Hydrogen peroxide + 2 H+ (R02670, EC 1.11.1.21, 1.11.1.6). Catalysed by catalase: katA; catalase-peroxidase: katG1, katG2.
Nicotinate D-ribonucleotide <=> Nicotinate. Nicotinate D-ribonucleotide + Diphosphate + ADP + Orthophosphate <=> Nicotinate + 5-Phospho-alpha-D-ribose 1-diphosphate + ATP + H2O + H+ (R01724, EC 6.3.4.21). Catalysed by nicotinate phosphoribosyltransferase: pncB1 (YIM_41700).
Nicotinate <=> Nicotinamide. Nicotinamide + H2O <=> Nicotinate + Ammonia (R01268, EC 3.5.1.19). Catalysed by nicotinamidase/pyrazinamidase: rutB (YIM_19845), nicF2 (YIM_41705).
Nicotinate D-ribonucleotide <=> Deamino-NAD+. Deamino-NAD+ + H2O <=> AMP + Nicotinate D-ribonucleotide (R03004, EC 3.6.1.22). Catalysed by NAD+ diphosphatase: nudC (YIM_42010).
Nicotinate D-ribonucleotide <=> Nicotinate D-ribonucleoside. Nicotinate D-ribonucleotide + H2O <=> Nicotinate D-ribonucleoside + Orthophosphate (R03346, EC 3.1.3.5). Catalysed by 5'-nucleotidase: yhcR; 5'-nucleotidase: nagD; 5'/3'-nucleotidase: surE.
Nicotinate D-ribonucleoside <=> Nicotinate. Nicotinate D-ribonucleoside + Orthophosphate <=> Nicotinate + alpha-D-Ribose 1-phosphate + H+ (R02295, EC 2.4.2.1). Catalysed by purine-nucleoside phosphorylase: punA.
NAD+ <=> NADP+. ATP + NAD+ <=> ADP + NADP+ (R00104, EC 2.7.1.23). Catalysed by NAD+ kinase: ppnK (YIM_31395).
NAD+ <=> NADP+. NADPH + NAD+ <=> NADP+ + NADH (R00112, EC 1.6.1.1). Catalysed by NAD(P) transhydrogenase: sthA (YIM_38475).
NAD+ <=> NADP+. NADPH + NAD+ + H+ <=> NADP+ + NADH + H+ (R13176, EC 7.1.1.1). Catalysed by proton-translocating NAD(P)+ transhydrogenase subunit alpha: pntAA (YIM_11930), pntA (YIM_11935); proton-translocating NAD(P)+ transhydrogenase subunit beta: pntB (YIM_11940).
dGDP <=> dGTP. dGTP + Pyruvate <=> dGDP + Phosphoenolpyruvate (R01858, EC 2.7.1.40). Catalysed by pyruvate kinase: pyk.
dGDP <=> dGMP. ATP + dGMP <=> ADP + dGDP (R02090, EC 2.7.4.8). Catalysed by guanylate kinase: gmk.
dCDP <=> dCMP. ATP + dCMP <=> ADP + dCDP (R01665, EC 2.7.4.25). Catalysed by CMP/dCMP kinase: cmk.
Links Enzyme N6-(lipoyl)lysine + 4-Methyl-2-oxopentanoate and [Dihydrolipoyllysine-residue (2-methylpropanoyl)transferase] S-(3-methylbutanoyl)dihydrolipoyllysine. 4-Methyl-2-oxopentanoate + Enzyme N6-(lipoyl)lysine <=> [Dihydrolipoyllysine-residue (2-methylpropanoyl)transferase] S-(3-methylbutanoyl)dihydrolipoyllysine + CO2 (R01702, EC 1.2.4.4). Catalysed by 2-oxoisovalerate dehydrogenase E1 component subunit alpha: bkdA1, bkdA2; 2-oxoisovalerate dehydrogenase E1 component subunit beta: bkdB1, bkdB2.
GDP-mannose <=> GDP-D-mannuronate. GDP-mannose + H2O + 2 NAD+ <=> GDP-D-mannuronate + 2 NADH + 2 H+ (R00880, EC 1.1.1.132). Catalysed by GDP-mannose 6-dehydrogenase: algD (YIM_21485).
1,4-beta-D-Mannan <=> D-Mannose. 1,4-beta-D-Mannan + (n-1) H2O <=> n D-Mannose (R01332, EC 3.2.1.78). Catalysed by mannan endo-1,4-beta-mannosidase: manA2 (YIM_19770).
L-Alanine <=> Pyruvate. L-Alanine + NAD+ + H2O <=> Pyruvate + Ammonia + NADH + H+ (R00396, EC 1.4.1.1). Catalysed by alanine dehydrogenase: ald1 (YIM_05785).
L-Alanine <=> D-Alanine (R00401, EC 5.1.1.1). Catalysed by alanine racemase: alr1 (YIM_20500), alr2 (YIM_43890).
Formate <=> CO2. Formate + NAD+ <=> H+ + CO2 + NADH (R00519, EC 1.17.1.9). Catalysed by formate dehydrogenase: YIM_19380; formate dehydrogenase major subunit: YIM_19085; formate dehydrogenase iron-sulfur subunit: hndC (YIM_19090); formate dehydrogenase subunit delta: YIM_19080; formate dehydrogenase subunit gamma: hndA (YIM_19095).
Formyl-CoA + Oxalate <=> Oxalyl-CoA + Formate. Formyl-CoA + Oxalate <=> Formate + Oxalyl-CoA (R07290, EC 2.8.3.16). Catalysed by formyl-CoA transferase: frc3 (YIM_19030).
L-Citrulline <=> L-Arginine. L-Arginine + H2O <=> L-Citrulline + Ammonia (R00552, EC 3.5.3.6). Catalysed by arginine deiminase: arcA (YIM_00760).
N(omega)-Hydroxyarginine <=> Nitric oxide. 2 N(omega)-Hydroxyarginine + Reduced flavodoxin + 2 Oxygen <=> 2 L-Citrulline + 2 Nitric oxide + Oxidized flavodoxin + 2 H2O (R11713, EC 1.14.14.47). Catalysed by nitric-oxide synthase, bacterial: nos (YIM_18920).
4-Guanidinobutanamide <=> 4-Guanidinobutanoate. 4-Guanidinobutanamide + H2O <=> 4-Guanidinobutanoate + Ammonia (R03180, EC 3.5.1.4). Catalysed by amidase: nylA1, nylA2, amiE, gatA3, atzE, aam3, aam5.
5-Guanidino-2-oxopentanoate <=> 4-Guanidinobutanal. 5-Guanidino-2-oxopentanoate <=> 4-Guanidinobutanal + CO2 (R03178, EC 4.1.1.75). Catalysed by 5-guanidino-2-oxopentanoate decarboxylase: aruI1 (YIM_01385).
L-Arginine <=> N(omega)-Hydroxyarginine. 2 L-Arginine + 2 Reduced flavodoxin + 2 Oxygen <=> 2 N(omega)-Hydroxyarginine + 2 Oxidized flavodoxin + 2 H2O (R11712, EC 1.14.14.47). Catalysed by nitric-oxide synthase, bacterial: nos.
L-Citrulline <=> L-Arginine. 2 L-Arginine + 3 Reduced flavodoxin + 4 Oxygen <=> 2 L-Citrulline + 2 Nitric oxide + 3 Oxidized flavodoxin + 4 H2O (R11711, EC 1.14.14.47). Catalysed by nitric-oxide synthase, bacterial: nos.
Indole <=> L-Tryptophan. L-Serine + Indole <=> L-Tryptophan + H2O (R00674, EC 4.2.1.20). Catalysed by tryptophan synthase alpha chain: trpA; tryptophan synthase beta chain: trpB.
3-Dehydroshikimate <=> Shikimate. Shikimate + NAD+ <=> 3-Dehydroshikimate + NADH + H+ (R06847, EC 1.1.1.24). Catalysed by quinate/shikimate dehydrogenase (NAD+): aroE2 (YIM_20095).
Pyridoxal phosphate <=> Pyridoxamine phosphate. Pyridoxamine phosphate + H2O + Oxygen <=> Pyridoxal phosphate + Ammonia + Hydrogen peroxide (R00277, EC 1.4.3.5). Catalysed by pyridoxamine 5'-phosphate oxidase: pdxH1, pdxH2.
D-Gluconic acid <=> D-Glucono-1,5-lactone. D-Glucono-1,5-lactone + H2O <=> D-Gluconic acid (R01519, EC 3.1.1.17). Catalysed by gluconolactonase: gnl1.
D-Gluconic acid <=> 6-Phospho-D-gluconate. ATP + D-Gluconic acid <=> ADP + 6-Phospho-D-gluconate (R01737, EC 2.7.1.12). Catalysed by gluconokinase: gntK1 (YIM_19955), gntK2 (YIM_41900).
O-Phospho-L-serine <=> L-Cysteine. O-Phospho-L-serine + Hydrogen sulfide <=> L-Cysteine + Orthophosphate (R07274, EC 2.5.1.47). Catalysed by cysteine synthase: cysM1, cysK1, sbnA6.
O-Phospho-L-serine <=> S-Sulfo-L-cysteine. O-Phospho-L-serine + Thiosulfate <=> S-Sulfo-L-cysteine + Orthophosphate (R12092, EC 2.8.5.1). Catalysed by S-sulfo-L-cysteine synthase (3-phospho-L-serine-dependent): sbnA1 (YIM_22540), sbnA5 (YIM_35370).
Thiamine <=> 5-(2-Hydroxyethyl)-4-methylthiazole + 4-Amino-5-hydroxymethyl-2-methylpyrimidine. Thiamine + H2O <=> 4-Amino-5-hydroxymethyl-2-methylpyrimidine + 5-(2-Hydroxyethyl)-4-methylthiazole + H+ (R02133, EC 3.5.99.2). Catalysed by thiaminase (transcriptional activator TenA): tenA (YIM_00930).
4-Amino-5-aminomethyl-2-methylpyrimidine <=> 4-Amino-5-hydroxymethyl-2-methylpyrimidine. 4-Amino-5-aminomethyl-2-methylpyrimidine + H2O <=> 4-Amino-5-hydroxymethyl-2-methylpyrimidine + Ammonia (R09993, EC 3.5.99.2). Catalysed by thiaminase (transcriptional activator TenA): tenA.
Tryptamine <=> Indole-3-acetaldehyde. Tryptamine + H2O + Oxygen <=> Indole-3-acetaldehyde + Ammonia + Hydrogen peroxide (R02173, EC 1.4.3.4). Catalysed by monoamine oxidase: rebO.
Androstenedione <=> Androsta-1,4-diene-3,17-dione. Androstenedione + Acceptor <=> Androsta-1,4-diene-3,17-dione + Reduced acceptor (R09884, EC 1.3.99.4). Catalysed by 3-oxosteroid 1-dehydrogenase: ksdD (YIM_07935), kstD1 (YIM_14440), kstD2 (YIM_36690).
Androsta-1,4-diene-3,17-dione <=> 9alpha-Hydroxyandrosta-1,4-diene-3,17-dione. Androsta-1,4-diene-3,17-dione + 2 Reduced ferredoxin + 2 H+ + Oxygen <=> 9alpha-Hydroxyandrosta-1,4-diene-3,17-dione + 2 Oxidized ferredoxin + H2O (R09860, EC 1.14.15.30). Catalysed by 3-ketosteroid 9alpha-monooxygenase subunit A: kshA1 (YIM_14435), kshA2 (YIM_36740); 3-ketosteroid 9alpha-monooxygenase subunit B: hmp1 (YIM_14425), hmp4 (YIM_36730).
3-Hydroxy-9,10-secoandrosta-1,3,5(10)-triene-9,17-dione <=> 3,4-Dihydroxy-9,10-secoandrosta-1,3,5(10)-triene-9,17-dione. 3-Hydroxy-9,10-secoandrosta-1,3,5(10)-triene-9,17-dione + Reduced FMN + Oxygen <=> 3,4-Dihydroxy-9,10-secoandrosta-1,3,5(10)-triene-9,17-dione + FMN + H2O (R09819, EC 1.14.14.12). Catalysed by 3-hydroxy-9,10-secoandrosta-1,3,5(10)-triene-9,17-dione monooxygenase: hsaA1 (YIM_14450), hsaA2 (YIM_23025), hsaA6 (YIM_36670), hsaA8 (YIM_40880); 3-hydroxy-9,10-secoandrosta-1,3,5(10)-triene-9,17-dione monooxygenase reductase component: hsaB1 (YIM_14465).

This pathway is Metabolic pathways - Amycolatopsis sp. YIM 10.
KEGG pathway amyy01100
